3,8-divinyl-chlorophyllide a biosynthesis III (aerobic, light independent) in Ectocarpus
Subsystem of 16bestgem Ectocarpus sp6 SP, a genome-scale metabolic model of Ectocarpus. It holds 6 reactions and 19 genes.

- 2 H2O + 3,8-divinyl protochlorophyllide a + 2 a reduced ferredoxin [iron-sulfur] cluster + 2 ATP => chlorophyllide a2 + 2 an oxidized ferredoxin [iron-sulfur] cluster + 2 ADP + 2 phosphate in the cytosol. RXN-17485, encoded by (Ecto_sp6_S_contig177_5080_1) or (Ecto_sp6_S_contig202_6368_1).
- uroporphyrinogen-III + 4 H+ => coproporphyrinogen III + 4 CO2 in the cytosol. Uroporphyrinogen-III carboxy-lyase, encoded by (Ecto_sp6_S_contig61_14930_1) or (Ecto_sp6_S_contig43_12217_1) or (Ecto_sp6_S_contig43_12220_1) or (Ecto_sp6_S_contig42_12086_1).
- coproporphyrinogen III + dioxygen + 2 H+ => protoporphyrinogen IX + 2 CO2 + 2 H2O in the cytosol. Coproporphyrinogen:oxygen oxidoreductase(decarboxylating), encoded by (Ecto_sp6_S_contig142_3728_1) or (Ecto_sp6_S_contig35_10325_1) or (Ecto_sp6_S_contig142_3728_1 and Ecto_sp6_S_contig35_10325_1) or (Ecto_sp6_S_contig120_2230_1).
- protoporphyrinogen IX + 3 dioxygen => protoporphyrin IX + 3 hydrogen peroxide in the cytosol. Protoporphyrinogen-IX:oxygen oxidoreductase, encoded by (Ecto_sp6_S_contig42_12116_1) or (Ecto_sp6_S_contig100_738_1).
- ATP + protoporphyrin IX + Mg2+ + H2O => 3 H+ + Mg-protoporphyrin + phosphate + ADP in the cytosol. Mg-protoporphyrin IX magnesium-lyase, encoded by (Ecto_sp6_S_contig45_12475_1) or (Ecto_sp6_S_contig29_8557_1) or (Ecto_sp6_S_contig170_4996_1) or (Ecto_sp6_S_contig202_6370_1) or (Ecto_sp6_S_contig45_12477_1) or (Ecto_sp6_S_contig45_12475_1 and Ecto_sp6_S_contig45_12477_1) or (Ecto_sp6_S_contig45_12475_1 and Ecto_sp6_S_contig45_12476_1 and Ecto_sp6_S_contig45_12477_1) or (Ecto_sp6_S_contig19_5586_1).
- S-adenosyl-L-methionine + Mg-protoporphyrin => S-adenosyl-L-homocysteine + magnesium-protoporphyrin IX 13-monomethyl ester in the cytosol. S-adenosyl-L-methionine:magnesium-protoporphyrin-IX, encoded by Ecto_sp6_S_contig39_11048_1.

Genes: Ecto_sp6_S_contig42_12116_1, Ecto_sp6_S_contig100_738_1, Ecto_sp6_S_contig177_5080_1, Ecto_sp6_S_contig202_6368_1, Ecto_sp6_S_contig39_11048_1, Ecto_sp6_S_contig142_3728_1, Ecto_sp6_S_contig35_10325_1, Ecto_sp6_S_contig120_2230_1, Ecto_sp6_S_contig45_12475_1, Ecto_sp6_S_contig29_8557_1, Ecto_sp6_S_contig170_4996_1, Ecto_sp6_S_contig202_6370_1, Ecto_sp6_S_contig45_12477_1, Ecto_sp6_S_contig45_12476_1, Ecto_sp6_S_contig19_5586_1, Ecto_sp6_S_contig61_14930_1, Ecto_sp6_S_contig43_12217_1, Ecto_sp6_S_contig43_12220_1, Ecto_sp6_S_contig42_12086_1